1357994.3 (emmamglass/Bacterial_Pathogens_GENRE_Database), a genome-scale metabolic model of Campylobacter jejuni subsp. jejuni 00-2425: subsystems with one or two reactions
The model file names no subsystems; reactions are grouped by the subsystem or pathway that their identifiers have in BiGG, VMH, KEGG or MetaCyc, so a group may be only a fragment of its pathway.
Identifiers like hhl:Halha_2401 are KEGG genes, often of other species, which seem to stand in for this genome's matching genes.

Kdo transfer to lipid IVA III (Chlamydia)
- CMP-KDO + kdo2-lipid iva <-> Kdo3-lipid IVA + CMP + H+ in the cytosol. Cmp-3-Deoxy-D-Manno-Oct-2-Ulosonate:(Kdo)2-Lipid Iva 3-Deoxy-D-Manno-Oct-2-Ulosonate Transferase [(2->8) Glycosidic Bond-Forming] (EC 2.4.99.14), encoded by hhl:Halha_2401 or hor:Hore_18890 or ntn:D5366_02860 or cje:Cj0707.

Chloroalkane and chloroalkene degradation
- Ethyne + H2O + ATP + H+ + Reducedferredoxin <-> Ethylene + ADP + Phosphate + Oxidizedferredoxin in the cytosol. Reduced Ferredoxin:Acetylene Oxidoreductase (Atp-Hydrolysing) (EC 1.18.6.1), encoded by ctyk:CTK_C16040 or mae:Maeo_0506.
- cis-3-Chloro-2-propene-1-ol + NAD <-> cis-3-Chloroallyl aldehyde + NADH + H+ in the cytosol. cis-3-Chloro-2-propene-1-ol:NAD+ oxidoreductase (EC 1.1.1.1), encoded by xyl:ET495_11770.

molybdenum cofactor biosynthesis
- Molybdopterin + ATP <-> 5'-O-{[({[(5aR,8R,9aR)-2-amino-4-oxo-6-sulfanyl-7-sulfido-3,5,5a,8,9a,10-hexahydro-4H-pyrano[3,2-g]pteridin-8-yl]methoxy}phosphinato)oxy]phosphinato}adenosine + PPi in the cytosol. ATP:molybdopterin adenylyltransferase (EC 2.7.7.75), encoded by cje:Cj0725c.
- Molybdate + H+ + 5'-O-{[({[(5aR,8R,9aR)-2-amino-4-oxo-6-sulfanyl-7-sulfido-3,5,5a,8,9a,10-hexahydro-4H-pyrano[3,2-g]pteridin-8-yl]methoxy}phosphinato)oxy]phosphinato}adenosine <-> Mo-molybdopterin + H2O + AMP in the cytosol. Adenylyl-Molybdopterin:Molybdate Molybdate Transferase (Amp-Forming) (EC 2.10.1.1), encoded by cje:Cj1519 or iva:Isova_2221 or cji:CJSA_0812 or fpl:Ferp_1948 or aai:AARI_04680 or pds:CAY62_06185.

Xylene degradation
- 2-Hydroxy-5-methyl-cis,cis-muconate <-> 2-Oxo-5-methyl-cis-muconate in the cytosol. 2-Hydroxy-5-Methyl-Cis,Cis-Muconate 2-Oxo-5-Methyl-Cis-Muconate Isomerase (EC 5.3.2.-), encoded by cjj:CJJ81176_0297 or cje:Cj1255.

Sphingolipid metabolism
- Cerebroside + 5-acetamido-3,5-dideoxy-D-glycero-beta-D-galacto-non-2-ulopyranosonate <-> GM4 + H2O in the cytosol. Acylneuraminyl hydrolase (EC 3.2.1.18), encoded by avt:NCTC3438_00966.

Fluorobenzoate degradation
- 5-Fluoromuconolactone + H2O <-> F- + 2 H+ + Maleylacetate in the cytosol. 5-fluoromuconolactone lactonohydrolase (EC 3.1.1.45), encoded by xba:C7S18_18470.
- 4-Fluoromuconolactone + H2O <-> 2 H+ + F- + Maleylacetate in the cytosol. 4-fluoromuconolactone lactonohydrolase (EC 3.1.1.45), encoded by xba:C7S18_18470.

Toluene degradation
- 2-Chloro-5-methyl-cis-dienelactone + H2O <-> 2-Chloro-5-methylmaleylacetate + H+ in the cytosol. Dienelactone Hydrolase (EC 3.1.1.45), encoded by xba:C7S18_18470.
- 3-Chloro-2-methylmaleylacetate + H+ -> 3-Chloro-2-methyldienelactone + H2O in the cytosol. Dienelactone Hydrolase (EC 3.1.1.45), encoded by xba:C7S18_18470.

C5-Branched dibasic acid metabolism
- H+ + cis-Aconitate -> Itaconate + CO2 in the cytosol. cis-Aconitate carboxy-lyase (EC 4.1.1.6), encoded by span:AWL63_01670.
- Itaconate + ATP + CoA <-> Itaconyl-CoA + ADP + Phosphate in the cytosol. Itaconate--CoA ligase (ADP-forming) (EC 6.2.1.5), encoded by cje:Cj0533 or cjj:CJJ81176_0559.

Glycosphingolipid biosynthesis - ganglio series
- GM2 + H2O <-> N-Acetyl-beta-D-galactosamine + GM3 in the cytosol. N-Acetyl-D-galactosaminyl-(N-acetylneuraminyl)-D-galactosyl-D- glucosylceramide N-acetylhexosaminohydrolase (EC 3.2.1.52), encoded by gdj:Gdia_1396.

Steroid degradation
- Androstenedione + A <-> 1,4-Androstadiene-3,17-dione + AH2 in the cytosol. androstenedione:acceptor Delta1-oxidoreductase (EC 1.3.99.4), encoded by doe:DENOEST_0776.

Butirosin and neomycin biosynthesis
- NADPH + FMN + H+ <-> NADP + FMNH2 in the cytosol. FMN reductase (EC 1.5.1.-, 1.5.1.29, 1.5.1.38), encoded by arh:AHiyo8_35660.

Penicillin and cephalosporin biosynthesis
- Penam + H2O <-> Penicilloic acid + H+ in the cytosol. Penicillin hydrolase (EC 3.5.2.6), encoded by pla:Plav_3016.

beta-Alanine metabolism
- L-Aspartate + H+ -> beta-Alanine + CO2 in the cytosol. L-Aspartate 1-Carboxy-Lyase (Beta-Alanine-Forming) (EC 4.1.1.11, 4.1.1.15), encoded by hey:MWE_1561 or cje:Cj0296c.
- Pantoate + ATP + beta-Alanine -> PPi + AMP + 2 H+ + PAN in the cytosol. Pantoate:Beta-Alanine Ligase (Amp-Forming) (EC 6.3.2.1), encoded by cje:Cj0297c.

Drug metabolism - other enzymes
- 6-Thioinosine 5'-monophosphate + H2O + NAD <-> 6-Thioxanthine 5'-monophosphate + NADH + H+ in the cytosol. 6-thioinosine 5'-monophosphate:NAD+ oxidoreductase (EC 1.1.1.205), encoded by cju:C8J_0999 or net:Neut_2250.
- H2O + ATP + L-Glutamine + 6-Thioxanthine 5'-monophosphate <-> 6-Thioguanosine monophosphate + PPi + AMP + L-Glutamate + 3 H+ in the cytosol. 6-Thioxanthine 5'-Monophosphate:L-Glutamine Amido-Ligase (Amp-Forming) (EC 6.3.5.2), encoded by cje:Cj1248.

Biosynthesis of unsaturated fatty acids
- 3-Oxostearoyl-CoA + NADPH + H+ <-> 3-Hydroxystearoyl-CoA + NADP in the cytosol. rxn07573 (EC 1.1.1.-), encoded by ccc:G157_02160 or pmx:PERMA_1399 or cje:Cj0435.

Ascorbate and aldarate metabolism
- L-Ascorbate 6-phosphate + H2O <-> 3-keto-L-gulonate-6-phosphate in the cytosol. L-ascorbate 6-phosphate lactonase (EC 3.1.1.-), encoded by slg:SLGD_01534.

Biosynthesis of ansamycins
- Aminofructose 6-phosphate + ribose-5-phosphate <-> Iminoerythrose 4-phosphate + Sedoheptulose7-phosphate in the cytosol. 1-deoxy-1-imino-D-erythrose 4-phosphate synthase (EC 2.2.1.1), encoded by cje:Cj1645.

Carbon fixation in photosynthetic organisms
- D-fructose-6-phosphate + Glyceraldehyde3-phosphate <-> D-Xylulose5-phosphate + D-Erythrose4-phosphate in the cytosol. Transketolase, Putative (EC 2.2.1.1), encoded by cje:Cj1645.
- Glycerone-phosphate + D-Erythrose4-phosphate <-> Sedoheptulose 1,7-bisphosphate in the cytosol. Sedoheptulose 1,7-Bisphosphate D-Glyceraldehyde-3-Phosphate-Lyase (EC 4.1.2.-, 4.1.2.13), encoded by cje:Cj0597.

Phenylpropanoid biosynthesis
- 4-Coumarate + H+ -> 4-Vinylphenol + CO2 in the cytosol. phenylacrylic acid decarboxylase (EC 4.1.1.-), encoded by cje:Cj0768c.
- Caffeate + H+ -> 3,4-Dihydroxystyrene + CO2 in the cytosol. rxn02415 (EC 4.1.1.-), encoded by cje:Cj0768c.

beta-alanine biosynthesis II
- ATP + CoA + Propionate -> Propionyl-CoA + PPi + AMP + H+ in the cytosol. Propionate--Coa Ligase (EC 6.2.1.1, 6.2.1.17), encoded by cje:Cj1537c.

superpathway of (Kdo)2-lipid A biosynthesis
- D-Ribulose5-phosphate <-> D-Arabinose5-phosphate in the cytosol. D-Arabinose-5-Phosphate Aldose-Ketose-Isomerase (EC 5.3.1.13), encoded by cje:Cj1443c.

Arachidonic acid metabolism
- Lecithin + H2O <-> Arachidonate + 2-Lysolecithin in the cytosol. Phosphatidylcholine 2-acylhydrolase (EC 3.1.1.4), encoded by cjej:N564_01347.

Ether lipid metabolism
- 1-Radyl-2-acyl-sn-glycero-3-phosphocholine + H2O <-> Carboxylic acid + 1-Alkyl-sn-glycero-3-phosphocholine + H+ in the cytosol. Plasmanylcholine 2-acylhydrolase (EC 3.1.1.4), encoded by cjej:N564_01347.
- Plasmenylethanolamine + H2O <-> 1-Alkenylglycerophosphoethanolamine + Carboxylic acid + H+ in the cytosol. Plasmenylethanolamine 2-acylhydrolase (EC 3.1.1.4), encoded by cjej:N564_01347.

Linoleic acid metabolism
- H2O + Lecithin <-> Linoleate + 2-Lysolecithin in the cytosol. Phosphatidylcholine 2-acylhydrolase (EC 3.1.1.4), encoded by cjej:N564_01347.

alpha-Linolenic acid metabolism
- H2O + Lecithin <-> Linolenate + 3-Lysolecithin in the cytosol. rxn07650 (EC 3.1.1.32), encoded by cjej:N564_01347.
- H2O + Lecithin <-> Linolenate + 2-Lysolecithin in the cytosol. rxn07649 (EC 3.1.1.4), encoded by cjej:N564_01347.

Tyrosine metabolism
- 3-Fumarylpyruvate + H2O -> Pyruvate + H+ + Fumarate in the cytosol. 3-Fumarylpyruvate Fumarylhydrolase (EC 3.7.1.-, 3.7.1.20, 3.7.1.5), encoded by gsr:GS3922_09205.
- 3,4-Dihydroxymandelaldehyde + NADH + H+ <-> 3,4-Dihydroxyphenylethyleneglycol + NAD in the cytosol. 3,4-Dihydroxyphenylglycolaldehyde Reductase (EC 1.1.1.1), encoded by xyl:ET495_11770.

Styrene degradation
- Acrylamide + H2O -> Acrylate + NH3 in the cytosol. Acrylamidase (EC 3.5.1.4), encoded by vei:Veis_0353 or lagg:B0E33_10030.
- NH3 + PACT -> Benzyl cyanide + 2 H2O + H+ in the cytosol. NIT2 (NITRILASE 2) (EC 3.5.5.1), encoded by cji:CJSA_0999.

superpathway of seleno-compound metabolism
- O-Acetyl-L-serine + Selenide <-> Selenocysteine + Acetate in the cytosol. O3-Acetyl-L-serine acetate-lyase (adding hydrogen sulfide) (EC 2.5.1.47), encoded by cje:Cj0912c.

Metabolism of xenobiotics by cytochrome P450
- Chloral hydrate + NADH + H+ <-> Trichloroethanol + H2O + NAD in the cytosol. Trichloroethanol:NAD+ oxidoreductase (EC 1.1.1.1), encoded by xyl:ET495_11770.

Naphthalene degradation
- (2-Naphthyl)methanol + NAD <-> 2-Naphthaldehyde + NADH + H+ in the cytosol. Alcohol:Nad+ Oxidoreductase (EC 1.1.1.1), encoded by xyl:ET495_11770.
- 1-Naphthalenemethanol + NAD <-> 1-Naphthaldehyde + NADH + H+ in the cytosol. 1-Hydroxymethylnaphthalene:Nad+ Oxidoreductase (EC 1.1.1.1), encoded by xyl:ET495_11770.

Fatty Acid Degradation
- 1-Alcohol + NAD <-> NADH + H+ + RCHO in the cytosol. primary_alcohol:NAD+ oxidoreductase (EC 1.1.1.1, 1.1.1.71), encoded by xyl:ET495_11770.
- Higher fatty acid + ATP + ACP <-> PPi + AMP + H+ + Acyl-[acyl-carrier protein] in the cytosol. Long-chain-fatty-acid:[acyl-carrier-protein] ligase (AMP-forming) (EC 6.2.1.20), encoded by cje:Cj0938c.

Retinol metabolism
- Retinol + NAD <-> Retinal + NADH + H+ in the cytosol. Retinol Dehydrogenase (EC 1.1.1.1, 1.1.1.105), encoded by xyl:ET495_11770.

S-methyl-5'-thioadenosine degradation III
- H2O + H+ + 5-Methylthioadenosine <-> 5'-Deoxy-5'-methylthioinosine + NH3 in the cytosol. S-Methyl-5'-Thioadenosine Amidohydrolase (EC 3.5.4.31), encoded by mvn:Mevan_0800.

Taurine and hypotaurine metabolism
- Phosphate + Acetyl-CoA <-> Acetylphosphate + CoA in the cytosol. Acetyl-Coa:Phosphate Acetyltransferase (EC 2.3.1.8), encoded by cjeu:N565_00716.
- ATP + Acetate <-> ADP + Acetylphosphate in the cytosol. Acetate Kinase (Ec:2.7.2.1) (EC 2.7.2.15), encoded by cjp:A911_03355.

Cyanoamino acid metabolism
- alpha-Aminopropiononitrile + 2 H2O + H+ <-> NH3 + D-Alanine in the cytosol. alpha-Aminopropiononitrile aminohydrolase (EC 3.5.5.1), encoded by cji:CJSA_0999.
- 4-Amino-4-cyanobutanoic acid + 2 H2O <-> NH3 + D-Glutamate in the cytosol. gamma-Amino-gamma-cyanobutanoate aminohydrolase (EC 3.5.5.1), encoded by cji:CJSA_0999.

cyanate degradation
- H+ + H2CO3 <-> H2O + CO2 in the cytosol. Carbonic acid hydro-lyase (EC 4.2.1.1), encoded by cje:Cj0237.

dTDP-3-acetamido-alpha-D-fucose biosynthesis
- dTDP-3-amino-3,6-dideoxy-alpha-D-galactopyranose + 2-Oxoglutarate <-> TDP-3-keto-6-deoxy--alphaD-galactose + L-Glutamate in the cytosol. Dtdp-3-Amino-3,6-Dideoxy-Alpha-D-Galactopyranose:2-Oxoglutarate Aminotransferase (EC 2.6.1.90), encoded by ag:AAS55722.

trehalose degradation I (low osmolarity)
- H2O + Trehalose 6-phosphate <-> beta-D-Glucose + beta-D-Glucose 6-phosphate in the cytosol. R06113 (EC 3.2.1.122, 3.2.1.93), encoded by elp:P12B_c3817.

acetyl-CoA fermentation to butanoate II
- 3-Hydroxybutanoyl-CoA + NADP <-> Acetoacetyl-CoA + NADPH + H+ in the cytosol. (S)-3-Hydroxybutanoyl-CoA:NADP+ oxidoreductase (EC 1.1.1.157, 1.1.1.36), encoded by cjz:M635_02310.

Zeatin biosynthesis
- DMAPP + tRNA <-> tRNA containing 6-isopentenyladenosine + PPi in the cytosol. delta2-isopentenyl-diphosphate:tRNA isopentenyltransferase (EC 2.5.1.75), encoded by cje:Cj0166.

Phosphonate and phosphinate metabolism
- 3-Phosphonopyruvate -> Phosphoenolpyruvate + H+ in the cytosol. Phosphoenolpyruvate 2,3-phosphonomutase (EC 5.4.2.9), encoded by nja:NSJP_1710.

base-degraded thiamine salvage
- NH3 + Toxopyrimidine -> (4-amino-2-methylpyrimidin-5-yl)methanaminium + H2O + H+ in the cytosol. 4-amino-5-aminomethyl-2-methylpyrimidine aminohydrolase (EC 3.5.99.2), encoded by cjs:CJS3_0429.

hydrogen sulfide biosynthesis II (mammalian)
- L-Cysteine <-> H2S + (2R)-2-azaniumyl-4-{[(2R)-2-azaniumyl-2-carboxylatoethyl]sulfanyl}butanoate in the cytosol. rxn45238_c, no gene assigned.

superpathway of fatty acid biosynthesis initiation (E. coli)
- Malonyl-CoA + ACP <-> CoA in the cytosol. rxn46596_c (EC 2.3.1.39), no gene assigned.

phosphatidylcholine biosynthesis VI
- CDP-DAG + Choline <-> CMP + H+ + Lecithin in the cytosol. Phosphatidylcholine Synthase (EC 2.7.8.24), no gene assigned.
- Choline + CDP-DAG <-> CMP + H+ in the cytosol. rxn40612_c (EC 2.7.8.24), no gene assigned.

nitrogen fixation I (ferredoxin)
- 16 H2O + 16 ATP + N2 + 8 Reduced-ferredoxins <-> 16 ADP + 16 Phosphate + 2 NH3 + 6 H+ + H2 + 8 Oxidized-ferredoxins in the cytosol. NITROGENASE-RXN (EC 1.18.6.1), no gene assigned.

lovastatin biosynthesis
- 11 NADPH + S-Adenosyl-L-methionine + Acetyl-CoA + 18 H+ + 8 Malonyl-CoA -> 6 H2O + 11 NADP + 9 CoA + 8 CO2 + S-Adenosyl-homocysteine + Dihydromonacolin L in the cytosol. Acyl-Coa:Malonyl-Coa C-Acyltransferase (Decarboxylating, Oxoacyl- And Enoyl-Reducing, Thioester-Hydrolysing) (EC 2.3.1.161), no gene assigned.

L-lysine biosynthesis I
- Pyruvate + L-Aspartate4-semialdehyde -> 2 H2O + H+ + Dihydrodipicolinate in the cytosol. Dihydrodipicolinic Acid Synthase (EC 4.2.1.52), no gene assigned.

indolmycin biosynthesis
- Pyruvate + L-Tryptophan -> L-Alanine in the cytosol. rxn46162_c (EC 2.6.1.99), no gene assigned.

L-methionine degradation II
- L-Methionine <-> MTTL + 2-Aminobut-2-enoate in the cytosol. L-methionine methanethiol-lyase (EC 4.4.1.11), no gene assigned.

superpathway of L-arginine, putrescine, and 4-aminobutanoate degradation
- ATP + L-Glutamate + Putrescine -> ADP + Phosphate + H+ in the cytosol. rxn41010_c (EC 6.3.1.11), no gene assigned.